Leifsonia xyli subsp. xyli str. CTCB07 (ModelSEED/ProjectNotebooks): Purine metabolism
Organism: Leifsonia xyli subsp. xyli str. CTCB07
48 reactions and 32 genes.
The model file names no subsystems; reactions are grouped by the subsystem or pathway that their identifiers have in BiGG, VMH, KEGG or MetaCyc, so a group may be only a fragment of its pathway.

1. 5-Phosphoribosylamine:pyrophosphate phosphoribosyltransferase, EC 2.4.2.14
   PRPP + L-Glutamine + H2O -> PPi + L-Glutamate + 5-Phosphoribosylamine  (cytosol)
   Genes: peg_1836

2. 5-Phospho-D-ribosylamine:glycine ligase (ADP-forming), EC 6.3.4.13
   Glycine + 5-Phosphoribosylamine + ATP -> Phosphate + GAR + H+ + ADP  (cytosol)
   Genes: peg_1839

3. 10-Formyltetrahydrofolate:5'-phosphoribosylglycinamide, EC 2.1.2.2
   GAR + 10-Formyltetrahydrofolate <-> Tetrahydrofolate + N-Formyl-GAR + H+  (cytosol)
   Genes: peg_912

4. 10-Formyltetrahydrofolate:5'-phosphoribosyl-5-amino-4-, EC 2.1.2.3
   AICAR + 10-Formyltetrahydrofolate <-> Tetrahydrofolate + FAICAR  (cytosol)
   Genes: peg_1135

5. IMP 1,2-hydrolase (decyclizing), EC 2.1.2.3, 3.5.4.10
   IMP + H2O <-> FAICAR  (cytosol)
   Genes: peg_1135

6. 5'-Phosphoribosylformylglycinamide:L-glutamine amido-ligase, EC 6.3.5.3
   N-Formyl-GAR + L-Glutamine + H2O + ATP -> Phosphate + L-Glutamate + H+ + 5'-Phosphoribosylformylglycinamidine + ADP  (cytosol)
   Genes: peg_1851 and peg_1862 and peg_1850

7. 2-(Formamido)-N1-(5-phosphoribosyl)acetamidine cyclo-ligase, EC 6.3.3.1
   5'-Phosphoribosylformylglycinamidine + ATP <-> Phosphate + AIR + H+ + ADP  (cytosol)
   Genes: peg_1835

8. Xanthosine:orthophosphate ribosyltransferase, EC 2.4.2.-, 2.4.2.1
   Phosphate + Xanthosine + H+ <-> Ribose 1-phosphate + XAN  (cytosol)
   Genes: peg_1486

9. XMP:pyrophosphate phosphoribosyltransferase, EC 2.4.2.22, 2.4.2.8
   PRPP + XAN -> PPi + XMP  (cytosol)
   Genes: peg_1120 or peg_1736

10. Xanthosine-5'-phosphate:L-glutamine amido-ligase (AMP-forming), EC 6.3.5.2
   L-Glutamine + H2O + XMP + ATP -> PPi + AMP + L-Glutamate + GMP + H+  (cytosol)
   Genes: peg_1585

11. ATP:(d)GMP phosphotransferase, EC 2.7.4.8
   GMP + ATP <-> GDP + ADP  (cytosol)
   Genes: peg_482

12. IMP:NAD+ oxidoreductase, EC 1.1.1.205
   IMP + H2O + NAD <-> H+ + XMP + NADH  (cytosol)
   Genes: peg_1593 or peg_1591 or peg_896

13. guanosine:orthophosphate ribosyltransferase, EC 2.4.2.1, 2.4.2.15
   Phosphate + Guanosine + H+ <-> Ribose 1-phosphate + Guanine  (cytosol)
   Genes: peg_1486

14. GMP:pyrophosphate phosphoribosyltransferase, EC 2.4.2.22, 2.4.2.7, 2.4.2.8
   PRPP + Guanine -> PPi + GMP  (cytosol)
   Genes: peg_1120 or peg_1736

15. Deoxyguanosine:orthophosphate ribosyltransferase, EC 2.4.2.1, 2.4.2.4
   Phosphate + H+ + Deoxyguanosine <-> deoxyribose-1-phosphate + Guanine  (cytosol)
   Genes: peg_1486

16. Deoxyadenosine:orthophosphate ribosyltransferase, EC 2.4.2.1
   Phosphate + Deoxyadenosine + H+ <-> deoxyribose-1-phosphate + Adenine  (cytosol)
   Genes: peg_1486

17. AMP phosphoribohydrolase, EC 3.2.2.4
   AMP + H2O <-> ribose-5-phosphate + Adenine  (cytosol)
   Genes: peg_641

18. Adenosine:orthophosphate ribosyltransferase, EC 2.4.2.1
   Phosphate + H+ + Adenosine <-> Ribose 1-phosphate + Adenine  (cytosol)
   Genes: peg_1486

19. inosine:orthophosphate ribosyltransferase, EC 2.4.2.1, 2.4.2.15
   Phosphate + H+ + Inosine <-> Ribose 1-phosphate + HYXN  (cytosol)
   Genes: peg_1486

20. IMP:pyrophosphate phosphoribosyltransferase, EC 2.4.2.8
   PRPP + HYXN -> IMP + PPi  (cytosol)
   Genes: peg_1736

21. IMP:L-aspartate ligase (GDP-forming), EC 6.3.4.4
   IMP + GTP + L-Aspartate -> Phosphate + GDP + Adenylosuccinate + 2 H+  (cytosol)
   Genes: peg_1875

22. N6-(1,2-Dicarboxyethyl)AMP AMP-lyase, EC 4.3.2.2
   Adenylosuccinate <-> AMP + Fumarate  (cytosol)
   Genes: peg_2010

23. 1-(5'-Phosphoribosyl)-5-amino-4-(N-succinocarboxamide)-imidazole, EC 4.3.2.2
   SAICAR <-> AICAR + Fumarate  (cytosol)
   Genes: peg_2010

24. Deoxyinosine:orthophosphate ribosyltransferase, EC 2.4.2.1, 2.4.2.4
   Phosphate + Deoxyinosine + H+ <-> deoxyribose-1-phosphate + HYXN  (cytosol)
   Genes: peg_1486

25. Guanosine 5'-triphosphate pyrophosphohydrolase, EC 3.6.1.19, 3.6.1.8
   GTP + H2O -> PPi + GMP  (cytosol)
   Genes: peg_928

26. ATP:GTP 3'-pyrophosphotransferase, EC 2.7.6.5
   GTP + ATP <-> Guanosine 5'-triphosphate,3'-diphosphate + AMP  (cytosol)
   Genes: peg_455

27. 2'-Deoxyinosine-5'-triphosphate pyrophosphohydrolase, EC 3.6.1.-, 3.6.1.19
   H2O + dITP -> PPi + dIMP  (cytosol)
   Genes: peg_928

28. ATP:nucleoside-diphosphate phosphatransferase, EC 2.7.4.6
   IDP + ATP <-> ITP + ADP  (cytosol)
   Genes: peg_183

29. Inosine 5'-triphosphate pyrophosphohydrolase, EC 3.6.1.-, 3.6.1.19, 3.6.1.8
   ITP + H2O -> IMP + PPi  (cytosol)
   Genes: peg_928

30. 1-(5-Phospho-D-ribosyl)-5-amino-4-imidazolecarboxylate carboxy-lyase, EC 4.1.1.21
   5'-Phosphoribosyl-4-carboxy-5-aminoimidazole + H+ -> CO2 + AIR  (cytosol)
   Genes: peg_1497 and peg_1496

31. ADPribose ribophosphohydrolase, EC 3.6.1.-, 3.6.1.13, 3.6.1.21
   ADPribose + H2O -> AMP + ribose-5-phosphate  (cytosol)
   Genes: peg_1557

32. Deoxyadenosine aminohydrolase, EC 3.5.4.4
   Deoxyadenosine + H2O + H+ -> Deoxyinosine + NH3  (cytosol)
   Genes: peg_1482 or peg_795

33. Ribonucleotide reductase: GDP, EC 1.17.4.1
   GDP + trdrd -> trdox + dGDP + H2O  (cytosol)
   Genes: peg_965 and peg_966

34. ATP:(d)GMP phosphotransferase, EC 2.7.4.12, 2.7.4.8
   dGMP + ATP <-> dGDP + ADP  (cytosol)
   Genes: peg_482

35. ATP:nucleoside-diphosphate phosphatransferase, EC 2.7.4.6
   dGDP + ATP <-> dGTP + ADP  (cytosol)
   Genes: peg_183

36. 2'-Deoxyguanosine 5'-triphosphate pyrophosphohydrolase, EC 3.6.1.-, 3.6.1.19
   dGTP + H2O -> PPi + dGMP  (cytosol)
   Genes: peg_928

37. dGTP triphosphohydrolase, EC 3.1.5.1
   dGTP + H2O <-> Triphosphate + H+ + Deoxyguanosine  (cytosol)
   Genes: peg_222

38. Ribonucleotide reductase: ADP, EC 1.17.4.1
   trdrd + ADP -> trdox + H2O + dADP  (cytosol)
   Genes: peg_965 and peg_966

39. ATP:nucleoside-diphosphate phosphatransferase, EC 2.7.4.6
   ATP + dADP <-> dATP + ADP  (cytosol)
   Genes: peg_183

40. ATP:AMP phosphotransferase, EC 2.7.4.11, 2.7.4.3
   dAMP + ATP <-> ADP + dADP  (cytosol)
   Genes: peg_1621

41. XTP pyrophosphohydrolase, EC 3.6.1.-, 3.6.1.19, 3.6.1.66
   H2O + XTP -> PPi + XMP  (cytosol)
   Genes: peg_928

42. Adenosine aminohydrolase, EC 3.5.4.4
   H2O + H+ + Adenosine -> NH3 + Inosine  (cytosol)
   Genes: peg_1482 or peg_795

43. ATP:nucleoside-diphosphate phosphatransferase, EC 2.7.4.6
   GDP + ATP <-> GTP + ADP  (cytosol)
   Genes: peg_183

44. 1-(5-Phosphoribosyl)-5-amino-4-carboxyimidazole:L-aspartate ligase, EC 6.3.2.6
   L-Aspartate + 5'-Phosphoribosyl-4-carboxy-5-aminoimidazole + ATP -> Phosphate + 2 H+ + ADP + SAICAR  (cytosol)
   Genes: peg_1840

45. ATP phosphohydrolase (protein-secreting), EC 3.6.1.15, 3.6.1.3, 3.6.1.5
   H2O + ATP -> Phosphate + H+ + ADP  (cytosol)
   Genes: none (spontaneous)

46. ATP:AMP phosphotransferase, EC 2.7.4.3
   AMP + ATP <-> 2 ADP  (cytosol)
   Genes: peg_1621

47. rxn04457
   5-Hydroxy-2-oxo-4-ureido-2,5-dihydro-1H-imidazole-5-carboxylate + H+ -> (R)-Allantoin + CO2  (cytosol)
   Genes: none (spontaneous)

48. rxn04456, EC 4.1.1.-
   5-Hydroxy-2-oxo-4-ureido-2,5-dihydro-1H-imidazole-5-carboxylate + H+ -> CO2 + (S)(+)-Allantoin_C4H6N4O3  (cytosol)
   Genes: none (spontaneous)